KBase model GCF_000246855.1: Fatty Acid Degradation
Organism: Niastella koreensis GR20-10
5 reactions and 9 genes.
The model file names no subsystems; reactions are grouped by the subsystem or pathway that their identifiers have in BiGG, VMH, KEGG or MetaCyc, so a group may be only a fragment of its pathway.

reaction | equation | compartment | EC | gene rule | PMID
(S)-3-Hydroxybutanoyl-CoA:NAD+ oxidoreductase | NAD + (S)-3-Hydroxybutyryl-CoA ⇌ NADH + H+ + Acetoacetyl-CoA | cytosol | 1.1.1.211, 1.1.1.35 | NIAKO_RS32645 and NIAKO_RS36070 | -
Acetyl-CoA:acetyl-CoA C-acetyltransferase | 2 Acetyl-CoA ⇌ CoA + Acetoacetyl-CoA | cytosol | 2.3.1.9 | (NIAKO_RS27495 and NIAKO_RS34705) or (NIAKO_RS27495 and NIAKO_RS34705 and NIAKO_RS07785) | -
acyl-CoA dehydrogenase (octanoyl-CoA) | NADH + H+ + (2E)-Octenoyl-CoA → NAD + Octanoyl-CoA | cytosol | - | NIAKO_RS34310 and NIAKO_RS31960 | -
acyl-CoA dehydrogenase (tetradecanoyl-CoA) | NADH + H+ + (2E)-Tetradecenoyl-CoA → NAD + Myristoyl-CoA | cytosol | - | NIAKO_RS34310 and NIAKO_RS31960 | -
(S)-3-Hydroxybutanoyl-CoA hydro-lyase | (S)-3-Hydroxybutyryl-CoA ⇌ H2O + Crotonyl-CoA | cytosol | 4.2.1.-, 4.2.1.17, 4.2.1.55 | NIAKO_RS30530 and NIAKO_RS27710 | -